Glutamate metabolism in Pseudomonas stutzeri A1501
Subsystem of AGORA2 Pseudomonas stutzeri A1501, a genome-scale metabolic model of Pseudomonas stutzeri A1501, version 2.01. It holds 11 reactions and 15 genes.
Reactions are grouped by the subsystem they have in other AGORA2 strains.

1. glutamate racemase, EC 5.1.1.3
   D-Glutamate ⇌ L-glutamate  (cytoplasm)
   Genes: 379731.5.3192.peg

2. 4-aminobutyrate transaminase, EC 2.6.1.19
   4-Aminobutanoate + 2-Oxoglutarate ⇌ L-glutamate + Succinic semialdehyde  (cytoplasm)
   Genes: PST_RS03780

3. L-Alanine Transaminase, EC 2.6.1.2
   2-Oxoglutarate + L-alanine ⇌ L-glutamate + Pyruvate  (cytoplasm)
   Genes: 379731.5.2541.peg

4. Glutamine Synthetase, EC 6.3.1.2
   ATP + L-glutamate + Ammonium → ADP + L-glutamine + H+ + phosphate  (cytoplasm)
   Genes: 379731.5.2005_18.peg or 379731.5.365_18.peg

5. glutaminase, EC 1.4.1.13, 1.4.7.1, 3.5.1.2, 3.5.1.38, 4.3.3.6, 6.3.4.2, 6.3.5.2, 6.3.5.4, 6.3.5.5
   L-glutamine + H2O → L-glutamate + Ammonium  (cytoplasm)
   Genes: 379731.5.199.peg

6. glutamate dehydrogenase (NAD), EC 1.4.1.4
   L-glutamate + H2O + NAD+ → 2-Oxoglutarate + H+ + NADH + Ammonium  (cytoplasm)
   Genes: 379731.5.2396_7.peg

7. glutamate dehydrogenase (NADP), EC 1.4.1.4
   L-glutamate + H2O + NADP+ ⇌ 2-Oxoglutarate + H+ + NADPH + Ammonium  (cytoplasm)
   Genes: 379731.5.933_8.peg

8. L-Glutamate:NADP+ oxidoreductase (transaminating), EC 1.4.1.13
   2 L-glutamate + NADP+ ⇌ 2-Oxoglutarate + L-glutamine + H+ + NADPH  (cytoplasm)
   Genes: (PST_RS15680 or PST_RS02890 or PST_RS05945) and PST_RS02895

9. glutamate synthase (NADH2), EC 1.4.1.13
   2-Oxoglutarate + L-glutamine + H+ + NADH → 2 L-glutamate + NAD+  (cytoplasm)
   Genes: 379731.5.581_1.peg or 379731.5.582_2.peg

10. 1-pyrroline-5-carboxylate dehydrogenase, EC 1.5.1.12
   1-Pyrroline-5-carboxylate + 2 H2O + NAD+ → L-glutamate + H+ + NADH  (cytoplasm)
   Genes: PST_RS06320

11. 1-pyrroline-5-carboxylate dehydrogenase, EC 1.5.1.12
   L-Glutamate 5-semialdehyde + H2O + NAD+ → L-glutamate + 2 H+ + NADH  (cytoplasm)
   Genes: PST_RS06320

Genes: PST_RS03780, 379731.5.2541.peg, 379731.5.2005_18.peg, 379731.5.365_18.peg, 379731.5.2396_7.peg, 379731.5.933_8.peg, 379731.5.199.peg, PST_RS15680, PST_RS02890, PST_RS05945, PST_RS02895, 379731.5.3192.peg, 379731.5.581_1.peg, 379731.5.582_2.peg, PST_RS06320